N-glycan degradation in Helicobacter pylori Shi470
Subsystem of AGORA2 Helicobacter pylori Shi470, a genome-scale metabolic model of Helicobacter pylori Shi470, version 2.01. It holds 3 reactions and 3 genes.
Reactions are grouped by the subsystem they have in other AGORA2 strains.

- CMP-N-acetyl-beta-neuraminate(2-) + alpha-N-acetylneuraminosyl-(2->3)-beta-D-galactosyl-(1->4)-beta-D-glucosylceramide(1-) <-> CMP + GD3 + H+ in the cytoplasm. CMP-N-acetylneuraminate:alpha-N-acetylneuraminyl-2,3-beta-D-galactoside alpha-2,8-N-acetylneuraminyltransferase, encoded by HPSH_RS04635.
- alpha-N-Acetylneuraminyl-2,3-beta-D-galactosyl-R + CMP-N-acetyl-beta-neuraminate(2-) <-> alpha-N-Acetylneuraminyl-2,8-alpha-N-acetylneuraminyl-2,3-beta-D- galactosyl-R + CMP + H+ in the cytoplasm. CMP-N-acetylneuraminate:alpha-N-acetylneuraminyl-2,3-beta-D-galactoside alpha-2,8-N-acetylneuraminyltransferase, encoded by HPSH_RS04635.
- D-Galactosyl-1,4-beta-D-glucosyl-R + UDP-D-galactose(2-) <-> D-Galactosyl-1,3-beta-D-galactosyl-1,4-beta-D-glucosyl-R + H+ + UDP in the cytoplasm. UDP-alpha-D-galactose:D-galactosyl-(1->4)-beta-D-glucosyl-R 3-beta-galactosyltransferase, encoded by HPSH_RS02375 or WP_001142281.1.